Fatty acid synthesis in Escherichia coli E128010
Subsystem of AGORA2 Escherichia coli E128010, a genome-scale metabolic model of Escherichia coli E128010, version 2.01. It holds 133 reactions and 13 genes.

1. 10-methyl-trans-undec-2-enoyl-ACPNAD+ oxidoreductase (A-specific) (EAR10M11x), EC 1.3.1.9
   10-methyl-trans-undec-2-enoyl-ACP + H+ + NADH -> 10-methyl-undecanoyl-ACP + NAD+  (cytosol)
   Genes: ECE128010_RS18015

2. 10-methyl-undecanoyl-ACPmalonyl-[acyl-carrier-protein] C-acyltransferase (decarboxylating) (3OAS10M11), EC 2.3.1.41
   10-methyl-undecanoyl-ACP + H+ + Malonyl-[acyl-carrier protein] -> 12-methyl-3-oxo-tridecanoyl-ACP + acyl carrier protein + CO2  (cytosol)
   Genes: ECE128010_RS23725 and ECE128010_RS23745

3. 12-methyl-3-oxo-tridecanoyl-ACPNADP+ oxidoreductase (3OAR12M13), EC 1.1.1.100
   12-methyl-3-oxo-tridecanoyl-ACP + H+ + NADPH <-> 12-methyl-3-hydroxy-tridecanoyl-ACP + NADP+  (cytosol)
   Genes: ECE128010_RS23735 or ECE128010_RS16375

4. Fatty-acyl-ACP synthase (n-C14:0ACP), reversed (FAS140ACPrev)
   acyl carrier protein + CO2 + H2O + Myristoyl-ACP (n-C14:0ACP) + 2 NADP+ -> Dodecanoyl-ACP (n-C12:0ACP) + 3 H+ + Malonyl-[acyl-carrier protein] + 2 NADPH  (cytosol)

5. 3-oxoacyl-[acyl-carrier-protein] synthase (n-C14:0) (3OAS140), EC 2.3.1.41
   Dodecanoyl-ACP (n-C12:0ACP) + H+ + Malonyl-[acyl-carrier protein] -> 3-Oxotetradecanoyl-[acyl-carrier protein] + acyl carrier protein + CO2  (cytosol)
   Genes: (ECE128010_RS23725 and ECE128010_RS23745) or ECE128010_RS17195

6. 3-oxoacyl-[acyl-carrier-protein] reductase (n-C14:0) (3OAR140), EC 1.1.1.100
   3-Oxotetradecanoyl-[acyl-carrier protein] + H+ + NADPH <-> (R)-3-Hydroxytetradecanoyl-[acyl-carrier protein] + NADP+  (cytosol)
   Genes: ECE128010_RS16375 or ECE128010_RS23735

7. 3-hydroxyacyl-[acyl-carrier-protein] dehydratase (n-C14:0) (3HAD140), EC 4.2.1.59
   (R)-3-Hydroxytetradecanoyl-[acyl-carrier protein] -> H2O + trans-Tetradec-2-enoyl-[acyl-carrier protein]  (cytosol)

8. enoyl-[acyl-carrier-protein] reductase (NADH) (n-C14:0) (EAR140x), EC 1.3.1.9
   H+ + NADH + trans-Tetradec-2-enoyl-[acyl-carrier protein] -> Myristoyl-ACP (n-C14:0ACP) + NAD+  (cytosol)
   Genes: ECE128010_RS18015

9. 3-oxoacyl-[acyl-carrier-protein] synthase (n-C16:0) (3OAS160), EC 2.3.1.41
   H+ + Malonyl-[acyl-carrier protein] + Myristoyl-ACP (n-C14:0ACP) -> 3-Oxohexadecanoyl-[acyl-carrier protein] + acyl carrier protein + CO2  (cytosol)
   Genes: (ECE128010_RS23745 and ECE128010_RS23725) or ECE128010_RS17195

10. 3-oxoacyl-[acyl-carrier-protein] reductase (n-C16:0) (3OAR160), EC 1.1.1.100
   3-Oxohexadecanoyl-[acyl-carrier protein] + H+ + NADPH <-> R-3-hydroxypalmitoyl-[acyl-carrier protein] + NADP+  (cytosol)
   Genes: ECE128010_RS23735 or ECE128010_RS16375

11. 3-hydroxyacyl-[acyl-carrier-protein] dehydratase (n-C16:0) (3HAD160), EC 4.2.1.59
   R-3-hydroxypalmitoyl-[acyl-carrier protein] -> H2O + trans-Hexadec-2-enoyl-[acyl-carrier protein]  (cytosol)

12. enoyl-[acyl-carrier-protein] reductase (NADH) (n-C16:0) (EAR160x), EC 1.3.1.9
   H+ + NADH + trans-Hexadec-2-enoyl-[acyl-carrier protein] -> NAD+ + Palmitoyl-ACP (n-C16:0ACP)  (cytosol)
   Genes: ECE128010_RS18015

13. 3-oxoacyl-[acyl-carrier-protein] synthase (n-C18:0) (3OAS180), EC 2.3.1.41
   H+ + Malonyl-[acyl-carrier protein] + Palmitoyl-ACP (n-C16:0ACP) -> 3-Oxooctadecanoyl-[acyl-carrier protein] + acyl carrier protein + CO2  (cytosol)
   Genes: ECE128010_RS23745 and ECE128010_RS23725

14. 3-oxoacyl-[acyl-carrier-protein] reductase (n-C18:0) (3OAR180), EC 1.1.1.100
   3-Oxooctadecanoyl-[acyl-carrier protein] + H+ + NADPH <-> (R)-3-Hydroxyoctadecanoyl-[acyl-carrier protein] + NADP+  (cytosol)
   Genes: ECE128010_RS16375 or ECE128010_RS23735

15. 3-hydroxyacyl-[acyl-carrier-protein] dehydratase (n-C18:0) (3HAD180), EC 4.2.1.59
   (R)-3-Hydroxyoctadecanoyl-[acyl-carrier protein] -> H2O + trans-octadec-2-enoyl-[acyl-carrier protein]  (cytosol)

16. enoyl-[acyl-carrier-protein] reductase (NADH) (n-C18:0) (EAR180x), EC 1.3.1.9
   H+ + NADH + trans-octadec-2-enoyl-[acyl-carrier protein] -> NAD+ + Octadecanoyl-ACP (n-C18:0ACP)  (cytosol)
   Genes: ECE128010_RS18015

17. 3-oxoacyl-[acyl-carrier-protein] synthase (n-C10:0) (3OAS100), EC 2.3.1.41
   H+ + Malonyl-[acyl-carrier protein] + Octanoyl-ACP (n-C8:0ACP) -> 3-Oxodecanoyl-[acyl-carrier protein] + acyl carrier protein + CO2  (cytosol)
   Genes: (ECE128010_RS23725 and ECE128010_RS23745) or ECE128010_RS17195

18. 3-oxoacyl-[acyl-carrier-protein] reductase (n-C10:0) (3OAR100), EC 1.1.1.100
   3-Oxodecanoyl-[acyl-carrier protein] + H+ + NADPH <-> (R)-3-Hydroxydecanoyl-[acyl-carrier protein] + NADP+  (cytosol)
   Genes: ECE128010_RS23735 or ECE128010_RS16375

19. 3-hydroxyacyl-[acyl-carrier-protein] dehydratase (n-C10:0) (3HAD100), EC 4.2.1.59
   (R)-3-Hydroxydecanoyl-[acyl-carrier protein] -> H2O + trans-Dec-2-enoyl-[acyl-carrier protein]  (cytosol)

20. enoyl-[acyl-carrier-protein] reductase (NADH) (n-C10:0) (EAR100x), EC 1.3.1.9
   H+ + NADH + trans-Dec-2-enoyl-[acyl-carrier protein] -> Decanoyl-ACP (n-C10:0ACP) + NAD+  (cytosol)
   Genes: ECE128010_RS18015

21. 3-oxoacyl-[acyl-carrier-protein] synthase (n-C12:0) (3OAS120), EC 2.3.1.41
   Decanoyl-ACP (n-C10:0ACP) + H+ + Malonyl-[acyl-carrier protein] -> 3-Oxododecanoyl-[acyl-carrier protein] + acyl carrier protein + CO2  (cytosol)
   Genes: (ECE128010_RS23725 and ECE128010_RS23745) or ECE128010_RS17195

22. 3-oxoacyl-[acyl-carrier-protein] reductase (n-C12:0) (3OAR120), EC 1.1.1.100
   3-Oxododecanoyl-[acyl-carrier protein] + H+ + NADPH <-> (R)-3-Hydroxydodecanoyl-[acyl-carrier protein] + NADP+  (cytosol)
   Genes: ECE128010_RS23735 or ECE128010_RS16375

23. 3-hydroxyacyl-[acyl-carrier-protein] dehydratase (n-C12:0) (3HAD120), EC 4.2.1.59
   (R)-3-Hydroxydodecanoyl-[acyl-carrier protein] -> H2O + trans-Dodec-2-enoyl-[acyl-carrier protein]  (cytosol)

24. enoyl-[acyl-carrier-protein] reductase (NADH) (n-C12:0) (EAR120x), EC 1.3.1.9
   H+ + NADH + trans-Dodec-2-enoyl-[acyl-carrier protein] -> Dodecanoyl-ACP (n-C12:0ACP) + NAD+  (cytosol)
   Genes: ECE128010_RS18015

25. 10-methyl-dodecanoyl-ACPmalonyl-[acyl-carrier-protein] C-acyltransferase (decarboxylating) (3OAS10M12), EC 2.3.1.41
   10-methyl-dodecanoyl-ACP + H+ + Malonyl-[acyl-carrier protein] -> 12-methyl-3-oxo-tetra-decanoyl-ACP + acyl carrier protein + CO2  (cytosol)
   Genes: ECE128010_RS23725 and ECE128010_RS23745

26. 12-methyl-3-oxo-tetra-decanoyl-ACPNADP+ oxidoreductase (3OAR12M14), EC 1.1.1.100
   12-methyl-3-oxo-tetra-decanoyl-ACP + H+ + NADPH <-> 12-methyl-3-hydroxy-tetra-decanoyl-ACP + NADP+  (cytosol)
   Genes: ECE128010_RS16375 or ECE128010_RS23735

27. 12-methyl-3-hydroxy-tetra-decanoyl-ACP hydro-lyase (3HAD12M14), EC 4.2.1.59
   12-methyl-3-hydroxy-tetra-decanoyl-ACP -> 12-methyl-trans-tetra-dec-2-enoyl-ACP + H2O  (cytosol)

28. 12-methyl-trans-tetra-dec-2-enoyl-ACPNAD+ oxidoreductase (A-specific) (EAR12M14x), EC 1.3.1.9
   12-methyl-trans-tetra-dec-2-enoyl-ACP + H+ + NADH -> 12-methyl-tetra-decanoyl-ACP + NAD+  (cytosol)
   Genes: ECE128010_RS18015

29. 12-methyl-tetra-decanoyl-ACPmalonyl-[acyl-carrier-protein] C-acyltransferase (decarboxylating) (3OAS12M14), EC 2.3.1.41
   12-methyl-tetra-decanoyl-ACP + H+ + Malonyl-[acyl-carrier protein] -> 14-methyl-3-oxo-hexa-decanoyl-ACP + acyl carrier protein + CO2  (cytosol)
   Genes: ECE128010_RS23725 and ECE128010_RS23745

30. 14-methyl-3-oxo-hexa-decanoyl-ACPNADP+ oxidoreductase (3OAR14M16), EC 1.1.1.100
   14-methyl-3-oxo-hexa-decanoyl-ACP + H+ + NADPH <-> 14-methyl-3-hydroxy-hexa-decanoyl-ACP + NADP+  (cytosol)
   Genes: ECE128010_RS16375 or ECE128010_RS23735

31. 14-methyl-3-hydroxy-hexa-decanoyl-ACP hydro-lyase (3HAD14M16), EC 4.2.1.59
   14-methyl-3-hydroxy-hexa-decanoyl-ACP -> 14-methyl-trans-hexa-dec-2-enoyl-ACP + H2O  (cytosol)

32. 14-methyl-trans-hexa-dec-2-enoyl-ACPNAD+ oxidoreductase (A-specific) (EAR14M16x), EC 1.3.1.9
   14-methyl-trans-hexa-dec-2-enoyl-ACP + H+ + NADH -> 14-methyl-hexa-decanoyl-ACP + NAD+  (cytosol)
   Genes: ECE128010_RS18015

33. 11-methyl-dodecanoyl-ACPmalonyl-[acyl-carrier-protein] C-acyltransferase (decarboxylating) (3OAS11M12), EC 2.3.1.41
   11-methyl-dodecanoyl-ACP + H+ + Malonyl-[acyl-carrier protein] -> 13-methyl-3-oxo-tetra-decanoyl-ACP + acyl carrier protein + CO2  (cytosol)
   Genes: ECE128010_RS23725 and ECE128010_RS23745

34. 13-methyl-3-oxo-tetra-decanoyl-ACPNADP+ oxidoreductase (3OAR13M14), EC 1.1.1.100
   13-methyl-3-oxo-tetra-decanoyl-ACP + H+ + NADPH <-> 13-methyl-3-hydroxy-tetra-decanoyl-ACP + NADP+  (cytosol)
   Genes: ECE128010_RS23735 or ECE128010_RS16375

35. 13-methyl-3-hydroxy-tetra-decanoyl-ACP hydro-lyase (3HAD13M14), EC 4.2.1.59
   13-methyl-3-hydroxy-tetra-decanoyl-ACP -> 13-methyl-trans-tetra-dec-2-enoyl-ACP + H2O  (cytosol)

36. 13-methyl-trans-tetra-dec-2-enoyl-ACPNAD+ oxidoreductase (A-specific) (EAR13M14x), EC 1.3.1.9
   13-methyl-trans-tetra-dec-2-enoyl-ACP + H+ + NADH -> 13-methyl-tetra-decanoyl-ACP + NAD+  (cytosol)
   Genes: ECE128010_RS18015

37. 13-methyl-tetra-decanoyl-ACPmalonyl-[acyl-carrier-protein] C-acyltransferase (decarboxylating) (3OAS13M14), EC 2.3.1.41
   13-methyl-tetra-decanoyl-ACP + H+ + Malonyl-[acyl-carrier protein] -> 15-methyl-3-oxo-hexa-decanoyl-ACP + acyl carrier protein + CO2  (cytosol)
   Genes: ECE128010_RS23725 and ECE128010_RS23745

38. 15-methyl-3-oxo-hexa-decanoyl-ACPNADP+ oxidoreductase (3OAR15M16), EC 1.1.1.100
   15-methyl-3-oxo-hexa-decanoyl-ACP + H+ + NADPH <-> 15-methyl-3-hydroxy-hexa-decanoyl-ACP + NADP+  (cytosol)
   Genes: ECE128010_RS23735 or ECE128010_RS16375

39. 15-methyl-3-hydroxy-hexa-decanoyl-ACP hydro-lyase (3HAD15M16), EC 4.2.1.59
   15-methyl-3-hydroxy-hexa-decanoyl-ACP -> 15-methyl-trans-hexa-dec-2-enoyl-ACP + H2O  (cytosol)

40. 15-methyl-trans-hexa-dec-2-enoyl-ACPNAD+ oxidoreductase (A-specific) (EAR15M16x), EC 1.3.1.9
   15-methyl-trans-hexa-dec-2-enoyl-ACP + H+ + NADH -> 15-methyl-hexa-decanoyl-ACP + NAD+  (cytosol)
   Genes: ECE128010_RS18015

41. 12-methyl-tridecanoyl-ACPmalonyl-[acyl-carrier-protein] C-acyltransferase (decarboxylating) (3OAS12M13), EC 2.3.1.41
   12-methyl-tridecanoyl-ACP + H+ + Malonyl-[acyl-carrier protein] -> 14-methyl-3-oxo-pentadecanoyl-ACP + acyl carrier protein + CO2  (cytosol)
   Genes: ECE128010_RS23725 and ECE128010_RS23745

42. 14-methyl-3-oxo-pentadecanoyl-ACPNADP+ oxidoreductase (3OAR14M15), EC 1.1.1.100
   14-methyl-3-oxo-pentadecanoyl-ACP + H+ + NADPH <-> 14-methyl-3-hydroxy-pentadecanoyl-ACP + NADP+  (cytosol)
   Genes: ECE128010_RS23735 or ECE128010_RS16375

43. 2-methylpropionyl-ACPmalonyl-[acyl-carrier-protein] C-acyltransferase (decarboxylating) (3OAS2M3), EC 2.3.1.41
   2-methylpropionyl-ACP,isobutyryl-ACP + H+ + Malonyl-[acyl-carrier protein] -> 4-methyl-3-oxo-pentanoyl-ACP + acyl carrier protein + CO2  (cytosol)
   Genes: ECE128010_RS23745 and ECE128010_RS23725

44. 4-methyl-3-oxo-pentanoyl-ACPNADP+ oxidoreductase (3OAR4M5), EC 1.1.1.100
   4-methyl-3-oxo-pentanoyl-ACP + H+ + NADPH <-> 4-methyl-3-hydroxy-pentanoyl-ACP + NADP+  (cytosol)
   Genes: ECE128010_RS16375 or ECE128010_RS23735

45. 3-methylbutanoyl-ACPmalonyl-[acyl-carrier-protein] C-acyltransferase (decarboxylating) (3OAS3M4), EC 2.3.1.41
   3-methylbutanoyl-ACP,isovaleryl-ACP + H+ + Malonyl-[acyl-carrier protein] -> 5-methyl-3-oxo-hexanoyl-ACP + acyl carrier protein + CO2  (cytosol)
   Genes: ECE128010_RS23725 and ECE128010_RS23745

46. 5-methyl-3-oxo-hexanoyl-ACPNADP+ oxidoreductase (3OAR5M6), EC 1.1.1.100
   5-methyl-3-oxo-hexanoyl-ACP + H+ + NADPH <-> 5-methyl-3-hydroxy-hexanoyl-ACP + NADP+  (cytosol)
   Genes: ECE128010_RS23735 or ECE128010_RS16375

47. 5-methyl-3-hydroxy-hexanoyl-ACP hydro-lyase (3HAD5M6), EC 4.2.1.59
   5-methyl-3-hydroxy-hexanoyl-ACP -> 5-methyl-trans-hex-2-enoyl-ACP + H2O  (cytosol)

48. 5-methyl-trans-hex-2-enoyl-ACPNAD+ oxidoreductase (A-specific) (EAR5M6x), EC 1.3.1.9
   5-methyl-trans-hex-2-enoyl-ACP + H+ + NADH -> 5-methyl-hexanoyl-ACP + NAD+  (cytosol)
   Genes: ECE128010_RS18015

49. 5-methyl-hexanoyl-ACPmalonyl-[acyl-carrier-protein] C-acyltransferase (decarboxylating) (3OAS5M6), EC 2.3.1.41
   5-methyl-hexanoyl-ACP + H+ + Malonyl-[acyl-carrier protein] -> 7-methyl-3-oxo-octanoyl-ACP + acyl carrier protein + CO2  (cytosol)
   Genes: ECE128010_RS23745 and ECE128010_RS23725

50. 7-methyl-3-oxo-octanoyl-ACPNADP+ oxidoreductase (3OAR7M8), EC 1.1.1.100
   7-methyl-3-oxo-octanoyl-ACP + H+ + NADPH <-> 7-methyl-3-hydroxy-octanoyl-ACP + NADP+  (cytosol)
   Genes: ECE128010_RS16375 or ECE128010_RS23735

51. 7-methyl-3-hydroxy-octanoyl-ACP hydro-lyase (3HAD7M8), EC 4.2.1.59
   7-methyl-3-hydroxy-octanoyl-ACP -> 7-methyl-trans-oct-2-enoyl-ACP + H2O  (cytosol)

52. 7-methyl-trans-oct-2-enoyl-ACPNAD+ oxidoreductase (A-specific) (EAR7M8x), EC 1.3.1.9
   7-methyl-trans-oct-2-enoyl-ACP + H+ + NADH -> 7-methyl-octanoyl-ACP + NAD+  (cytosol)
   Genes: ECE128010_RS18015

53. 7-methyl-octanoyl-ACPmalonyl-[acyl-carrier-protein] C-acyltransferase (decarboxylating) (3OAS7M8), EC 2.3.1.41
   7-methyl-octanoyl-ACP + H+ + Malonyl-[acyl-carrier protein] -> 9-methyl-3-oxo-decanoyl-ACP + acyl carrier protein + CO2  (cytosol)
   Genes: ECE128010_RS23725 and ECE128010_RS23745

54. 9-methyl-3-oxo-decanoyl-ACPNADP+ oxidoreductase (3OAR9M10), EC 1.1.1.100
   9-methyl-3-oxo-decanoyl-ACP + H+ + NADPH <-> 9-methyl-3-hydroxy-decanoyl-ACP + NADP+  (cytosol)
   Genes: ECE128010_RS16375 or ECE128010_RS23735

55. 9-methyl-3-hydroxy-decanoyl-ACP hydro-lyase (3HAD9M10), EC 4.2.1.59
   9-methyl-3-hydroxy-decanoyl-ACP -> 9-methyl-trans-dec-2-enoyl-ACP + H2O  (cytosol)

56. 9-methyl-trans-dec-2-enoyl-ACPNAD+ oxidoreductase (A-specific) (EAR9M10x), EC 1.3.1.9
   9-methyl-trans-dec-2-enoyl-ACP + H+ + NADH -> 9-methyl-decanoyl-ACP + NAD+  (cytosol)
   Genes: ECE128010_RS18015

57. 9-methyl-decanoyl-ACPmalonyl-[acyl-carrier-protein] C-acyltransferase (decarboxylating) (3OAS9M10), EC 2.3.1.41
   9-methyl-decanoyl-ACP + H+ + Malonyl-[acyl-carrier protein] -> 11-methyl-3-oxo-dodecanoyl-ACP + acyl carrier protein + CO2  (cytosol)
   Genes: ECE128010_RS23725 and ECE128010_RS23745

58. 11-methyl-3-oxo-dodecanoyl-ACPNADP+ oxidoreductase (3OAR11M12), EC 1.1.1.100
   11-methyl-3-oxo-dodecanoyl-ACP + H+ + NADPH <-> 11-methyl-3-hydroxy-dodecanoyl-ACP + NADP+  (cytosol)
   Genes: ECE128010_RS16375 or ECE128010_RS23735

59. 11-methyl-3-hydroxy-dodecanoyl-ACP hydro-lyase (3HAD11M12), EC 4.2.1.59
   11-methyl-3-hydroxy-dodecanoyl-ACP -> 11-methyl-trans-dodec-2-enoyl-ACP + H2O  (cytosol)

60. 11-methyl-trans-dodec-2-enoyl-ACPNAD+ oxidoreductase (A-specific) (EAR11M12x), EC 1.3.1.9
   11-methyl-trans-dodec-2-enoyl-ACP + H+ + NADH -> 11-methyl-dodecanoyl-ACP + NAD+  (cytosol)
   Genes: ECE128010_RS18015

61. 4-methyl-3-oxo-hexanoyl-ACPmalonyl-[acyl-carrier-protein] C-acyltransferase (decarboxylating) (3OAS4M3O6), EC 2.3.1.41
   2-methylbutanoyl-ACP,2-methylbutyryl-ACP + H+ + Malonyl-[acyl-carrier protein] -> 4-methyl-3-oxo-hexanoyl-ACP + acyl carrier protein + CO2  (cytosol)
   Genes: ECE128010_RS23745 and ECE128010_RS23725

62. 4-methyl-3-oxo-hexanoyl-ACPNADP+ oxidoreductase (3OAR4M6), EC 1.1.1.100
   4-methyl-3-oxo-hexanoyl-ACP + H+ + NADPH <-> 4-methyl-3-hydroxy-hexanoyl-ACP + NADP+  (cytosol)
   Genes: ECE128010_RS23735 or ECE128010_RS16375

63. 4-methyl-3-hydroxy-hexanoyl-ACP hydro-lyase (3HAD4M6), EC 4.2.1.59
   4-methyl-3-hydroxy-hexanoyl-ACP -> 4-methyl-trans-hex-2-enoyl-ACP + H2O  (cytosol)

64. 4-methyl-trans-hex-2-enoyl-ACPNAD+ oxidoreductase (A-specific) (EAR4M6x), EC 1.3.1.9
   4-methyl-trans-hex-2-enoyl-ACP + H+ + NADH -> 4-methyl-hexanoyl-ACP + NAD+  (cytosol)
   Genes: ECE128010_RS18015

65. 4-methyl-hexanoyl-ACPmalonyl-[acyl-carrier-protein] C-acyltransferase (decarboxylating) (3OAS4M6), EC 2.3.1.41
   4-methyl-hexanoyl-ACP + H+ + Malonyl-[acyl-carrier protein] -> 6-methyl-3-oxo-octanoyl-ACP + acyl carrier protein + CO2  (cytosol)
   Genes: ECE128010_RS23745 and ECE128010_RS23725

66. 6-methyl-3-oxo-octanoyl-ACPNADP+ oxidoreductase (3OAR6M8), EC 1.1.1.100
   6-methyl-3-oxo-octanoyl-ACP + H+ + NADPH <-> 6-methyl-3-hydroxy-octanoyl-ACP + NADP+  (cytosol)
   Genes: ECE128010_RS23735 or ECE128010_RS16375

67. 6-methyl-3-hydroxy-octanoyl-ACP hydro-lyase (3HAD6M8), EC 4.2.1.59
   6-methyl-3-hydroxy-octanoyl-ACP -> 6-methyl-trans-oct-2-enoyl-ACP + H2O  (cytosol)

68. 6-methyl-trans-oct-2-enoyl-ACPNAD+ oxidoreductase (A-specific) (EAR6M8x), EC 1.3.1.9
   6-methyl-trans-oct-2-enoyl-ACP + H+ + NADH -> 6-methyl-octanoyl-ACP + NAD+  (cytosol)
   Genes: ECE128010_RS18015

69. 6-methyl-octanoyl-ACPmalonyl-[acyl-carrier-protein] C-acyltransferase (decarboxylating) (3OAS6M8), EC 2.3.1.41
   6-methyl-octanoyl-ACP + H+ + Malonyl-[acyl-carrier protein] -> 8-methyl-3-oxo-decanoyl-ACP + acyl carrier protein + CO2  (cytosol)
   Genes: ECE128010_RS23745 and ECE128010_RS23725

70. 8-methyl-3-oxo-decanoyl-ACPNADP+ oxidoreductase (3OAR8M10), EC 1.1.1.100
   8-methyl-3-oxo-decanoyl-ACP + H+ + NADPH <-> 8-methyl-3-hydroxy-decanoyl-ACP + NADP+  (cytosol)
   Genes: ECE128010_RS16375 or ECE128010_RS23735

71. 8-methyl-3-hydroxy-decanoyl-ACP hydro-lyase (3HAD8M10), EC 4.2.1.59
   8-methyl-3-hydroxy-decanoyl-ACP -> 8-methyl-trans-dec-2-enoyl-ACP + H2O  (cytosol)

72. 8-methyl-trans-dec-2-enoyl-ACPNAD+ oxidoreductase (A-specific) (EAR8M10x), EC 1.3.1.9
   8-methyl-trans-dec-2-enoyl-ACP + H+ + NADH -> 8-methyl-decanoyl-ACP + NAD+  (cytosol)
   Genes: ECE128010_RS18015

73. 8-methyl-decanoyl-ACPmalonyl-[acyl-carrier-protein] C-acyltransferase (decarboxylating) (3OAS8M10), EC 2.3.1.41
   8-methyl-decanoyl-ACP + H+ + Malonyl-[acyl-carrier protein] -> 10-methyl-3-oxo-dodecanoyl-ACP + acyl carrier protein + CO2  (cytosol)
   Genes: ECE128010_RS23745 and ECE128010_RS23725

74. 10-methyl-3-oxo-dodecanoyl-ACPNADP+ oxidoreductase (3OAR10M12), EC 1.1.1.100
   10-methyl-3-oxo-dodecanoyl-ACP + H+ + NADPH <-> 10-methyl-3-hydroxy-dodecanoyl-ACP + NADP+  (cytosol)
   Genes: ECE128010_RS23735 or ECE128010_RS16375

75. 10-methyl-3-hydroxy-dodecanoyl-ACP hydro-lyase (3HAD10M12), EC 4.2.1.59
   10-methyl-3-hydroxy-dodecanoyl-ACP -> 10-methyl-trans-dodec-2-enoyl-ACP + H2O  (cytosol)

76. 10-methyl-trans-dodec-2-enoyl-ACPNAD+ oxidoreductase (A-specific) (EAR10M12x), EC 1.3.1.9
   10-methyl-trans-dodec-2-enoyl-ACP + H+ + NADH -> 10-methyl-dodecanoyl-ACP + NAD+  (cytosol)
   Genes: ECE128010_RS18015

77. 4-methyl-pentanoyl-ACPmalonyl-[acyl-carrier-protein] C-acyltransferase (decarboxylating) (3OAS4M5), EC 2.3.1.41
   4-methyl-pentanoyl-ACP + H+ + Malonyl-[acyl-carrier protein] -> 6-methyl-3-oxo-heptanoyl-ACP + acyl carrier protein + CO2  (cytosol)
   Genes: ECE128010_RS23745 and ECE128010_RS23725

78. 6-methyl-3-oxo-heptanoyl-ACPNADP+ oxidoreductase (3OAR6M7), EC 1.1.1.100
   6-methyl-3-oxo-heptanoyl-ACP + H+ + NADPH <-> 6-methyl-3-hydroxy-heptanoyl-ACP + NADP+  (cytosol)
   Genes: ECE128010_RS16375 or ECE128010_RS23735

79. 3-oxoacyl-[acyl-carrier-protein] synthase (n-C6:0) (3OAS60), EC 2.3.1.41
   Butyryl-ACP (n-C4:0ACP) + H+ + Malonyl-[acyl-carrier protein] -> 3-Oxohexanoyl-[acyl-carrier protein] + acyl carrier protein + CO2  (cytosol)
   Genes: (ECE128010_RS23745 and ECE128010_RS23725) or ECE128010_RS17195

80. 3-oxoacyl-[acyl-carrier-protein] reductase (n-C6:0) (3OAR60), EC 1.1.1.100
   3-Oxohexanoyl-[acyl-carrier protein] + H+ + NADPH <-> (R)-3-Hydroxyhexanoyl-[acyl-carrier protein] + NADP+  (cytosol)
   Genes: ECE128010_RS23735 or ECE128010_RS16375

81. 3-hydroxyacyl-[acyl-carrier-protein] dehydratase (n-C6:0) (3HAD60), EC 4.2.1.59
   (R)-3-Hydroxyhexanoyl-[acyl-carrier protein] -> H2O + trans-Hex-2-enoyl-[acyl-carrier protein]  (cytosol)

82. enoyl-[acyl-carrier-protein] reductase (NADH) (n-C6:0) (EAR60x), EC 1.3.1.9
   H+ + NADH + trans-Hex-2-enoyl-[acyl-carrier protein] -> Hexanoyl-ACP (n-C6:0ACP) + NAD+  (cytosol)
   Genes: ECE128010_RS18015

83. 3-oxoacyl-[acyl-carrier-protein] synthase (n-C8:0) (3OAS80), EC 2.3.1.41
   H+ + Hexanoyl-ACP (n-C6:0ACP) + Malonyl-[acyl-carrier protein] -> 3-Oxooctanoyl-[acyl-carrier protein] + acyl carrier protein + CO2  (cytosol)
   Genes: (ECE128010_RS23725 and ECE128010_RS23745) or ECE128010_RS17195

84. 3-oxoacyl-[acyl-carrier-protein] reductase (n-C8:0) (3OAR80), EC 1.1.1.100
   3-Oxooctanoyl-[acyl-carrier protein] + H+ + NADPH <-> (R)-3-Hydroxyoctanoyl-[acyl-carrier protein] + NADP+  (cytosol)
   Genes: ECE128010_RS16375 or ECE128010_RS23735

85. 3-hydroxyacyl-[acyl-carrier-protein] dehydratase (n-C8:0) (3HAD80), EC 4.2.1.59
   (R)-3-Hydroxyoctanoyl-[acyl-carrier protein] -> H2O + trans-Oct-2-enoyl-[acyl-carrier protein]  (cytosol)

86. enoyl-[acyl-carrier-protein] reductase (NADH) (n-C8:0) (EAR80x), EC 1.3.1.9
   H+ + NADH + trans-Oct-2-enoyl-[acyl-carrier protein] -> NAD+ + Octanoyl-ACP (n-C8:0ACP)  (cytosol)
   Genes: ECE128010_RS18015

87. 6-methyl-heptanoyl-ACPmalonyl-[acyl-carrier-protein] C-acyltransferase (decarboxylating) (3OAS6M7), EC 2.3.1.41
   6-methyl-heptanoyl-ACP + H+ + Malonyl-[acyl-carrier protein] -> 8-methyl-3-oxo-nonanoyl-ACP + acyl carrier protein + CO2  (cytosol)
   Genes: ECE128010_RS23725 and ECE128010_RS23745

88. 8-methyl-3-oxo-nonanoyl-ACPNADP+ oxidoreductase (3OAR8M9), EC 1.1.1.100
   8-methyl-3-oxo-nonanoyl-ACP + H+ + NADPH <-> 8-methyl-3-hydroxy-nonanoyl-ACP + NADP+  (cytosol)
   Genes: ECE128010_RS16375 or ECE128010_RS23735

89. 8-methyl-nonanoyl-ACPmalonyl-[acyl-carrier-protein] C-acyltransferase (decarboxylating) (3OAS8M9), EC 2.3.1.41
   8-methyl-nonanoyl-ACP + H+ + Malonyl-[acyl-carrier protein] -> 10-methyl-3-oxo-undecanoyl-ACP + acyl carrier protein + CO2  (cytosol)
   Genes: ECE128010_RS23745 and ECE128010_RS23725

90. 10-methyl-3-oxo-undecanoyl-ACPNADP+ oxidoreductase (3OAR10M11), EC 1.1.1.100
   10-methyl-3-oxo-undecanoyl-ACP + H+ + NADPH <-> 10-methyl-3-hydroxy-undecanoyl-ACP + NADP+  (cytosol)
   Genes: ECE128010_RS23735 or ECE128010_RS16375

91. beta-ketoacyl-ACP synthase (KAS14), EC 2.3.1.41
   Acetyl-ACP + H+ + Malonyl-[acyl-carrier protein] -> acyl carrier protein + Acetoacetyl-ACP + CO2  (cytosol)
   Genes: (ECE128010_RS23745 and ECE128010_RS23725) or ECE128010_RS17195

92. 3-oxoacyl-[acyl-carrier-protein] reductase (n-C4:0) (3OAR40), EC 1.1.1.100
   Acetoacetyl-ACP + H+ + NADPH <-> (3R)-3-Hydroxyacyl-[acyl-carrier protein] + NADP+  (cytosol)
   Genes: ECE128010_RS23735 or ECE128010_RS16375

93. 3-hydroxyacyl-[acyl-carrier-protein] dehydratase (n-C4:0) (3HAD40), EC 4.2.1.59
   (3R)-3-Hydroxyacyl-[acyl-carrier protein] -> But-2-enoyl-[acyl-carrier protein] + H2O  (cytosol)

94. enoyl-[acyl-carrier-protein] reductase (NADH) (n-C4:0) (EAR40x), EC 1.3.1.9
   But-2-enoyl-[acyl-carrier protein] + H+ + NADH -> Butyryl-ACP (n-C4:0ACP) + NAD+  (cytosol)
   Genes: ECE128010_RS18015

95. 12-methyl-trans-tridec-2-enoyl-ACPNAD+ oxidoreductase (A-specific) (EAR12M13x), EC 1.3.1.9
   12-methyl-trans-tridec-2-enoyl-ACP + H+ + NADH -> 12-methyl-tridecanoyl-ACP + NAD+  (cytosol)
   Genes: ECE128010_RS18015

96. 14-methyl-trans-pentadec-2-enoyl-ACPNAD+ oxidoreductase (A-specific) (EAR14M15x), EC 1.3.1.9
   14-methyl-trans-pentadec-2-enoyl-ACP + H+ + NADH -> 14-methyl-pentadecanoyl-ACP + NAD+  (cytosol)
   Genes: ECE128010_RS18015

97. 4-methyl-trans-pent-2-enoyl-ACPNAD+ oxidoreductase (A-specific) (EAR4M5x), EC 1.3.1.9
   4-methyl-trans-pent-2-enoyl-ACP + H+ + NADH -> 4-methyl-pentanoyl-ACP + NAD+  (cytosol)
   Genes: ECE128010_RS18015

98. 6-methyl-trans-hept-2-enoyl-ACPNAD+ oxidoreductase (A-specific) (EAR6M7x), EC 1.3.1.9
   6-methyl-trans-hept-2-enoyl-ACP + H+ + NADH -> 6-methyl-heptanoyl-ACP + NAD+  (cytosol)
   Genes: ECE128010_RS18015

99. 8-methyl-trans-non-2-enoyl-ACPNAD+ oxidoreductase (A-specific) (EAR8M9x), EC 1.3.1.9
   8-methyl-trans-non-2-enoyl-ACP + H+ + NADH -> 8-methyl-nonanoyl-ACP + NAD+  (cytosol)
   Genes: ECE128010_RS18015

100. 3-hydroxyacyl-CoA dehydratase (3-hydroxyisobutyryl-CoA) (ECOAH12), EC 4.2.1.17
   2-Methylprop-2-enoyl-CoA + H2O -> (S)-3-Hydroxyisobutyryl-CoA  (cytosol)
   Genes: ECE128010_RS17280 or ECE128010_RS12600

101. 3-hydroxyacyl-CoA ((R)-3-hydroxybutanoyl-CoA) (ECOAH1R), EC 4.2.1.55
   (R)-3-hydroxybutanoyl-CoA(4-) <-> crotonoyl-CoA(4-) + H2O  (cytosol)
   Genes: ECE128010_RS16385

102. 3-hydroxyacyl-CoA dehydratase (3-hydroxybutanoyl-CoA) (ECOAH1), EC 4.2.1.17
   (S)-3-hydroxybutanoyl-CoA(4-) <-> crotonoyl-CoA(4-) + H2O  (cytosol)
   Genes: ECE128010_RS17280 or ECE128010_RS12600

103. 2-Methylprop-2-enoyl-CoA (2-Methylbut-2-enoyl-CoA) (ECOAH9), EC 4.2.1.17
   2-methylcrotonoyl-CoA(4-) + H2O <-> (2S,3S)-3-hydroxy-2-methylbutanoyl-CoA(4-)  (cytosol)
   Genes: ECE128010_RS17280 or ECE128010_RS12600

104. 3-hydroxyacyl-CoA dehydrogenase (2-Methylacetoacetyl-CoA) (HACD9), EC 1.1.1.35
   (2S,3S)-3-hydroxy-2-methylbutanoyl-CoA(4-) + NAD+ <-> 2-methylacetoacetyl-CoA(4-) + H+ + NADH  (cytosol)
   Genes: ((ECE128010_RS17280 or ECE128010_RS12600) and unknown gene) or (ECE128010_RS17280 or ECE128010_RS12600)

105. Fatty-Acid- Coenzyme A Ligase (Tetradecanoate) (FACOAL140i), EC 6.2.1.3
   ATP + CoA + tetradecanoate (n-C14:0) -> AMP + Diphosphate + Tetradecanoyl-CoA (n-C14:0CoA)  (cytosol)
   Genes: WP_001295492.1 or ECE128010_RS01430

106. C160 Fatty Acid Activation (FACOAL160i), EC 6.2.1.3
   ATP + CoA + Hexadecanoate (n-C16:0) -> AMP + Palmitoyl-CoA (n-C16:0CoA) + Diphosphate  (cytosol)
   Genes: ECE128010_RS01430 or WP_001295492.1

107. Fatty-Acid- Coenzyme A Ligase (Hexadecenoate) (FACOAL161)
   ATP + CoA + Hexadecenoate (n-C16:1) <-> AMP + Hexadecenoyl-CoA (n-C16:1CoA) + Diphosphate  (cytosol)
   Genes: WP_001295492.1 or ECE128010_RS01430

108. C180 Fatty Acid Activation (FACOAL180i), EC 6.2.1.3
   ATP + CoA + octadecanoate (n-C18:0) -> AMP + Diphosphate + Stearoyl-CoA (n-C18:0CoA)  (cytosol)
   Genes: WP_001295492.1 or ECE128010_RS01430

109. C181 Fatty Acid Activation (FACOAL181i), EC 6.2.1.3
   ATP + CoA + octadecenoate (n-C18:1) -> AMP + Octadecenoyl-CoA (n-C18:1CoA) + Diphosphate  (cytosol)
   Genes: WP_001295492.1 or ECE128010_RS01430

110. fatty-acid--CoA ligase (ANTEISO15) (FACOALAI15), EC 6.2.1.3
   ATP + CoA + Fatty acid (Anteiso-C15:0) <-> fa4coa,Anteiso-C15:0 CoA Anteisopentadecanoyl-CoA + AMP + Diphosphate  (cytosol)
   Genes: WP_001295492.1 or ECE128010_RS01430

111. fatty-acid--CoA ligase (ANTEISO17) (FACOALAI17), EC 6.2.1.3
   ATP + CoA + Fatty acid (Anteiso-C17:0) <-> fa12coa,Anteiso-C17:0 CoA Anteisoheptadecanoyl-CoA + AMP + Diphosphate  (cytosol)
   Genes: WP_001295492.1 or ECE128010_RS01430

112. fatty-acid--CoA ligase (ISO14) (FACOALI14), EC 6.2.1.3
   ATP + CoA + Fatty acid (Iso-C14:0) <-> AMP + fa1coa,Iso-C14:0 CoA Isotetradecanoyl-CoA + Diphosphate  (cytosol)
   Genes: WP_001295492.1 or ECE128010_RS01430

113. fatty-acid--CoA ligase (ISO15) (FACOALI15), EC 6.2.1.3
   ATP + CoA + Fatty acid (Iso-C15:0) <-> AMP + fa3coa,Iso-C15:0 CoA Isopentadecanoyl-CoA + Diphosphate  (cytosol)
   Genes: ECE128010_RS01430 or WP_001295492.1

114. fatty-acid--CoA ligase (ISO16) (FACOALI16), EC 6.2.1.3
   ATP + CoA + Fatty acid (iso-C16:0) <-> AMP + fa6coa,Iso-C16:0 CoA Isohexadecanoyl-CoA + Diphosphate  (cytosol)
   Genes: WP_001295492.1 or ECE128010_RS01430

115. fatty-acid--CoA ligase (ISO17) (FACOALI17), EC 6.2.1.3
   ATP + CoA + Fatty acid (Iso-C17:0) <-> AMP + fa11coa, Iso-C17:0 CoA Isoheptadecanoyl-CoA + Diphosphate  (cytosol)
   Genes: WP_001295492.1 or ECE128010_RS01430

116. 3-hydroxyacyl-CoA dehydrogenase (acetoacetyl-CoA) (HACD1), EC 1.1.1.35
   Acetoacetyl-CoA + H+ + NADH <-> (S)-3-hydroxybutanoyl-CoA(4-) + NAD+  (cytosol)
   Genes: ((ECE128010_RS12600 or ECE128010_RS17280) and unknown gene) or (ECE128010_RS17280 or ECE128010_RS12600)

117. 3-hydroxyacyl-CoA dehydrogenase (3-oxohexanoyl-CoA) (HACD2), EC 1.1.1.35
   3-Oxohexanoyl-CoA + H+ + NADH <-> (S)-3-Hydroxyhexanoyl-CoA + NAD+  (cytosol)
   Genes: ((ECE128010_RS17280 or ECE128010_RS12600) and unknown gene) or (ECE128010_RS17280 or ECE128010_RS12600)

118. 3-hydroxyacyl-CoA dehydrogenase (3-oxooctanoyl-CoA) (HACD3), EC 1.1.1.35
   3-Oxooctanoyl-CoA + H+ + NADH <-> (S)-3-Hydroxyoctanoyl-CoA + NAD+  (cytosol)
   Genes: (unknown gene and (ECE128010_RS17280 or ECE128010_RS12600)) or (ECE128010_RS17280 or ECE128010_RS12600)

119. 3-hydroxyacyl-CoA dehydratase (3-hydroxyoctanoyl-CoA) (ECOAH3), EC 4.2.1.17
   (S)-3-Hydroxyoctanoyl-CoA <-> H2O + trans-Oct-2-enoyl-CoA  (cytosol)
   Genes: ECE128010_RS12600 or ECE128010_RS17280

120. 3-hydroxyacyl-CoA dehydrogenase (3-oxodecanoyl-CoA) (HACD4), EC 1.1.1.35
   3-Oxodecanoyl-CoA + H+ + NADH <-> (S)-3-Hydroxydecanoyl-CoA + NAD+  (cytosol)
   Genes: ((ECE128010_RS17280 or ECE128010_RS12600) and unknown gene) or (ECE128010_RS17280 or ECE128010_RS12600)

121. 3-hydroxyacyl-CoA dehydratase (3-hydroxydecanoyl-CoA) (ECOAH4), EC 4.2.1.17
   (S)-3-Hydroxydecanoyl-CoA <-> trans-Dec-2-enoyl-CoA + H2O  (cytosol)
   Genes: ECE128010_RS12600 or ECE128010_RS17280

122. 3-hydroxyacyl-CoA dehydrogenase (3-oxododecanoyl-CoA) (HACD5), EC 1.1.1.35
   3-Oxododecanoyl-CoA + H+ + NADH <-> (S)-3-Hydroxydodecanoyl-CoA + NAD+  (cytosol)
   Genes: (unknown gene and (ECE128010_RS12600 or ECE128010_RS17280)) or (ECE128010_RS12600 or ECE128010_RS17280)

123. 3-hydroxyacyl-CoA dehydratase (3-hydroxydodecanoyl-CoA) (ECOAH5), EC 4.2.1.17
   (S)-3-Hydroxydodecanoyl-CoA <-> trans-Dodec-2-enoyl-CoA + H2O  (cytosol)
   Genes: ECE128010_RS17280 or ECE128010_RS12600

124. 3-hydroxyacyl-CoA dehydrogenase (3-oxotetradecanoyl-CoA) (HACD6), EC 1.1.1.35
   3-Oxotetradecanoyl-CoA + H+ + NADH <-> (S)-3-Hydroxytetradecanoyl-CoA + NAD+  (cytosol)
   Genes: ((ECE128010_RS17280 or ECE128010_RS12600) and unknown gene) or (ECE128010_RS12600 or ECE128010_RS17280)

125. 3-hydroxyacyl-CoA dehydratase (3-hydroxytetradecanoyl-CoA) (ECOAH6), EC 4.2.1.17
   (S)-3-Hydroxytetradecanoyl-CoA <-> H2O + trans-Tetradec-2-enoyl-CoA  (cytosol)
   Genes: ECE128010_RS12600 or ECE128010_RS17280

126. 3-hydroxyacyl-CoA dehydrogenase (3-oxohexadecanoyl-CoA) (HACD7), EC 1.1.1.35
   3-oxopalmitoyl-CoA(4-) + H+ + NADH <-> (S)-3-Hydroxyhexadecanoyl-CoA + NAD+  (cytosol)
   Genes: ((ECE128010_RS12600 or ECE128010_RS17280) and unknown gene) or (ECE128010_RS17280 or ECE128010_RS12600)

127. 3-hydroxyacyl-CoA dehydratase (3-hydroxyhexadecanoyl-CoA) (ECOAH7), EC 4.2.1.17
   (S)-3-Hydroxyhexadecanoyl-CoA <-> H2O + trans-Hexadec-2-enoyl-CoA  (cytosol)
   Genes: ECE128010_RS12600 or ECE128010_RS17280

128. 3-hydroxyadipyl-CoA dehydrogenase (NADH) (HADPCOADH3), EC 1.1.1.35
   (3S)-3-Hydroxyadipyl-CoA + NAD+ -> H+ + NADH + 3-Oxoadipyl-CoA  (cytosol)
   Genes: (unknown gene and (ECE128010_RS17280 or ECE128010_RS12600)) or (ECE128010_RS12600 or ECE128010_RS17280)

129. Palmitoyl Coenzyme A Hydrolase (RE0578C)
   docosanoylcoa + H2O <-> CoA + Behenic acid + H+  (cytosol)
   Genes: ECE128010_RS09415 or ECE128010_RS15240

130. Palmitoyl Coenzyme A Hydrolase (RE0579C), EC 3.1.2.2
   H2O + tetracosanoyl-CoA (n-C24:0CoA) <-> CoA + H+ + lignocerate  (cytosol)
   Genes: ECE128010_RS09415 or ECE128010_RS15240

131. RE3237 (RE3237C)
   H2O + nervonyl coenzyme A <-> CoA + H+ + nervonate  (cytosol)
   Genes: ECE128010_RS09415 or ECE128010_RS15240

132. RE3238 (RE3238C)
   11-cis-eicosenoyl-CoA + H2O <-> Eicosenoic acid + CoA + H+  (cytosol)
   Genes: ECE128010_RS09415 or ECE128010_RS15240

133. RE3239 (RE3239C)
   cis-13-docosenoyl-CoA + H2O <-> CoA + docosenoic acid (C22:1) + H+  (cytosol)
   Genes: ECE128010_RS09415 or ECE128010_RS15240